A KEGG organism pathway
Organism: Paenibacillus lycopersici (Prokaryotes > Bacteria > Bacilli > Paenibacillus) (part 8 of 8)
Projected from a reference pathway through KEGG orthologs, so not all of it need apply to this organism.

[Further reactions]
* L-Asparagine <=> L-Aspartate. ATP + L-Aspartate + L-Glutamine + H2O <=> AMP + Diphosphate + L-Asparagine + L-Glutamate (R00578, EC 6.3.5.4). Catalysed by asparagine synthase (glutamine-hydrolysing): GXP70_08140, GXP70_08180, asnB (GXP70_20405).
* ITP <=> IMP. ITP + H2O <=> IMP + Diphosphate (R00720, EC 3.6.1.66). Catalysed by XTP/dITP diphosphohydrolase: rdgB.
* ITP <=> IDP. ATP + IDP <=> ADP + ITP (R00722, EC 2.7.4.6). Catalysed by nucleoside-diphosphate kinase: ndk.
* Ethanol <=> Acetaldehyde. Ethanol + NADP+ <=> Acetaldehyde + NADPH + H+ (R00746, EC 1.1.1.2). Catalysed by alcohol dehydrogenase (NADP+): GXP70_19590.
* Ethanol <=> Acetaldehyde. Ethanol + NAD+ <=> Acetaldehyde + NADH + H+ (R00754, EC 1.1.1.1). Catalysed by alcohol dehydrogenase: GXP70_14115.
* D-Sorbitol <=> D-Fructose. D-Sorbitol + NAD+ <=> D-Fructose + NADH + H+ (R00875, EC 1.1.1.14). Catalysed by L-iditol 2-dehydrogenase: GXP70_05780, GXP70_06915, GXP70_06920, GXP70_22470, GXP70_26110.
* D-Ribose <=> D-Ribose 5-phosphate. ATP + D-Ribose <=> ADP + D-Ribose 5-phosphate (R01051, EC 2.7.1.15). Catalysed by ribokinase: rbsK (GXP70_19410).
* ADP-ribose <=> D-Ribose 5-phosphate. ADP-ribose + H2O <=> AMP + D-Ribose 5-phosphate (R01054, EC 3.6.1.13, 3.6.1.-). Catalysed by ADP-ribose diphosphatase: GXP70_11340.
* O-Acetyl-L-homoserine <=> L-Homocysteine. O-Acetyl-L-homoserine + Hydrogen sulfide <=> L-Homocysteine + Acetate (R01287, EC 2.5.1.49). Catalysed by O-acetylhomoserine (thiol)-lyase: GXP70_10050.
* 2-Oxosuccinamate <=> Oxaloacetate. 2-Oxosuccinamate + H2O <=> Oxaloacetate + Ammonia (R00348, EC 3.5.1.3). Catalysed by omega-amidase: GXP70_18690.
* Acyl-[acyl-carrier protein] <=> trans-2,3-Dehydroacyl-[acyl-carrier protein]. Acyl-[acyl-carrier protein] + NADP+ <=> trans-2,3-Dehydroacyl-[acyl-carrier protein] + NADPH + H+ (R01404, EC 1.3.1.10). Catalysed by enoyl-[acyl-carrier protein] reductase I: fabI.
* 5-Methylcytosine <=> Thymine. 5-Methylcytosine + H2O <=> Thymine + Ammonia (R01411, EC 3.5.4.1). Catalysed by cytosine/creatinine deaminase: GXP70_15660.
* 1,4-beta-D-Xylan <=> D-Xylose. D-Xylose + 1,4-beta-D-Xylan <=> 1,4-beta-D-Xylan + H2O (R01433, EC 3.2.1.37). Catalysed by xylan 1,4-beta-xylosidase: GXP70_22320, GXP70_25475.
* D-Xylonate <=> 2-Dehydro-3-deoxy-D-xylonate. D-Xylonate <=> 2-Dehydro-3-deoxy-D-xylonate + H2O (R02429, EC 4.2.1.82). Catalysed by xylonate dehydratase: GXP70_13685.
* D-Xylose <=> D-Xylulose (R01432, EC 5.3.1.5). Catalysed by xylose isomerase: xylA.
* D-Xylose <=> Xylitol. Xylitol + Oxygen <=> D-Xylose + Hydrogen peroxide (R07152, EC 1.1.3.41). Catalysed by alditol oxidase: GXP70_13305.
* Cob(I)alamin <=> Cobamide coenzyme. ATP + Cob(I)alamin <=> Triphosphate + Cobamide coenzyme (R01492, EC 2.5.1.17). Catalysed by cob(I)alamin adenosyltransferase: GXP70_16510, GXP70_23505.
* Deoxycytidine <=> dCMP. dCMP + H2O <=> Deoxycytidine + Orthophosphate (R01664, EC 3.1.3.5, 3.1.3.89). Catalysed by 2',3'-cyclic-nucleotide 2'-phosphodiesterase / 3'-nucleotidase / 5'-nucleotidase: GXP70_08820; 5'-deoxynucleotidase: yfbR.
* Pyridoxal <=> Pyridoxine. Pyridoxine + NADP+ <=> Pyridoxal + NADPH + H+ (R01708, EC 1.1.1.65). Catalysed by pyridoxine 4-dehydrogenase: GXP70_07770.
* (R)-S-Lactoylglutathione <=> (R)-Lactate. (R)-S-Lactoylglutathione + H2O <=> Glutathione + (R)-Lactate (R01736, EC 3.1.2.6). Catalysed by hydroxyacylglutathione hydrolase: GXP70_08370, GXP70_29135.
* 2-Keto-D-gluconic acid <=> D-Gluconic acid. D-Gluconic acid + FAD <=> 2-Keto-D-gluconic acid + FADH2 (R01741, EC 1.1.99.3). Catalysed by gluconate 2-dehydrogenase alpha chain: GXP70_10070; gluconate 2-dehydrogenase gamma chain: GXP70_10065.
* O-Acetyl-L-homoserine <=> L-Homoserine. Acetyl-CoA + L-Homoserine <=> CoA + O-Acetyl-L-homoserine (R01776, EC 2.3.1.31). Catalysed by homoserine O-succinyltransferase/O-acetyltransferase: metA.
* O-Acetyl-L-homoserine <=> L-Homocysteine. O-Acetyl-L-homoserine + Thiosulfate + Thioredoxin + H+ <=> L-Homocysteine + Sulfite + Thioredoxin disulfide + Acetate (R02026). Catalysed by cystathionine gamma-synthase: GXP70_08965; O-acetylhomoserine (thiol)-lyase: GXP70_10050.
* Imidazole-4-acetaldehyde <=> Imidazole-4-acetate. Imidazole-4-acetaldehyde + NAD+ + H2O <=> Imidazole-4-acetate + NADH + H+ (R04065, EC 1.2.1.3). Catalysed by aldehyde dehydrogenase (NAD+): GXP70_14110, GXP70_22655.
* N-Methylhistamine <=> Methylimidazole acetaldehyde. N-Methylhistamine + H2O + Oxygen <=> Methylimidazole acetaldehyde + Ammonia + Hydrogen peroxide (R04674, EC 1.4.3.4). Catalysed by monoamine oxidase: GXP70_13575, GXP70_27170.
* (S)-Lactaldehyde <=> Methylglyoxal. (S)-Lactaldehyde + NADP+ <=> Methylglyoxal + NADPH + H+ (R02260, EC 1.1.1.283). Catalysed by methylglyoxal/glyoxal reductase: GXP70_28915, GXP70_29405.
* Nicotinamide-beta-riboside <=> Nicotinamide. Nicotinamide-beta-riboside + Orthophosphate <=> Nicotinamide + alpha-D-Ribose 1-phosphate (R02294, EC 2.4.2.1). Catalysed by purine-nucleoside phosphorylase: GXP70_11385; purine-nucleoside phosphorylase: deoD.
* Nicotinamide-beta-riboside <=> Nicotinamide D-ribonucleotide. Nicotinamide D-ribonucleotide + H2O <=> Nicotinamide-beta-riboside + Orthophosphate (R02323, EC 3.1.3.5). Catalysed by 2',3'-cyclic-nucleotide 2'-phosphodiesterase / 3'-nucleotidase / 5'-nucleotidase: GXP70_08820.
* Nicotinamide D-ribonucleotide <=> NAD+. ATP + Nicotinamide D-ribonucleotide <=> Diphosphate + NAD+ (R00137, EC 2.7.7.18). Catalysed by nicotinate-nucleotide adenylyltransferase: GXP70_10010.
* L-Rhamnose <=> L-Rhamnulose (R02437, EC 5.3.1.14). Catalysed by L-rhamnose isomerase: rhaA (GXP70_22020); L-rhamnose isomerase / sugar isomerase: rhaI (GXP70_06930).
* L-Rhamnulose <=> L-Rhamnulose 1-phosphate. ATP + L-Rhamnulose <=> ADP + L-Rhamnulose 1-phosphate (R03014, EC 2.7.1.5). Catalysed by rhamnulokinase: GXP70_22015.
* L-Rhamnonate <=> 2-Dehydro-3-deoxy-L-rhamnonate. L-Rhamnonate <=> 2-Dehydro-3-deoxy-L-rhamnonate + H2O (R03774, EC 4.2.1.90). Catalysed by L-rhamnonate dehydratase: GXP70_22350.
* Deoxycytidine <=> Deoxyuridine. Deoxycytidine + H2O <=> Deoxyuridine + Ammonia (R02485, EC 3.5.4.5). Catalysed by cytidine deaminase: cdd.
* Deoxyuridine <=> dUMP. ATP + Deoxyuridine <=> ADP + dUMP (R02099, EC 2.7.1.21). Catalysed by thymidine kinase: GXP70_17175.
* Deoxyuridine <=> dUMP. dUMP + H2O <=> Deoxyuridine + Orthophosphate (R02102, EC 3.1.3.5, 3.1.3.89). Catalysed by 2',3'-cyclic-nucleotide 2'-phosphodiesterase / 3'-nucleotidase / 5'-nucleotidase: GXP70_08820; 5'-deoxynucleotidase: yfbR.
* Deoxyuridine <=> Uracil. Deoxyuridine + Orthophosphate <=> Uracil + 2-Deoxy-D-ribose 1-phosphate (R02484, EC 2.4.2.2, 2.4.2.1). Catalysed by pyrimidine-nucleoside phosphorylase: GXP70_11395; purine-nucleoside phosphorylase: GXP70_11385; purine-nucleoside phosphorylase: deoD.
* (R)-S-Lactoylglutathione <=> Methylglyoxal. (R)-S-Lactoylglutathione <=> Glutathione + Methylglyoxal (R02530, EC 4.4.1.5). Catalysed by lactoylglutathione lyase: GXP70_14025, GXP70_23960.
* beta-D-Fructose 6-phosphate <=> alpha-D-Glucose 6-phosphate. alpha-D-Glucose 6-phosphate <=> beta-D-Fructose 6-phosphate (R02740, EC 5.3.1.9). Catalysed by glucose-6-phosphate isomerase: GXP70_24175.
* 2-Deoxy-D-ribose 1-phosphate <=> 2-Deoxy-D-ribose 5-phosphate (R02749, EC 5.4.2.7). Catalysed by phosphopentomutase: GXP70_11380.
* 2-Deoxy-D-ribose 5-phosphate <=> D-Glyceraldehyde 3-phosphate. 2-Deoxy-D-ribose 5-phosphate <=> D-Glyceraldehyde 3-phosphate + Acetaldehyde (R01066, EC 4.1.2.4). Catalysed by deoxyribose-phosphate aldolase: deoC (GXP70_05655).
* 2-Deoxy-D-ribose 5-phosphate <=> Deoxyribose. 2-Deoxy-D-ribose 5-phosphate + ADP <=> Deoxyribose + ATP (R02750, EC 2.7.1.15). Catalysed by ribokinase: rbsK.
* 3-Oxoacyl-[acyl-carrier protein] <=> (3R)-3-Hydroxyacyl-[acyl-carrier protein]. (3R)-3-Hydroxyacyl-[acyl-carrier protein] + NADP+ <=> 3-Oxoacyl-[acyl-carrier protein] + NADPH + H+ (R02767, EC 1.1.1.100). Catalysed by 3-oxoacyl-[acyl-carrier protein] reductase: GXP70_00200, GXP70_08715, GXP70_09880, fabG, GXP70_12915, GXP70_13680, GXP70_19520, GXP70_22115, GXP70_27040, GXP70_29300.
* (3R)-3-Hydroxyacyl-[acyl-carrier protein] <=> trans-2,3-Dehydroacyl-[acyl-carrier protein]. (3R)-3-Hydroxyacyl-[acyl-carrier protein] <=> trans-2,3-Dehydroacyl-[acyl-carrier protein] + H2O (R10208, EC 4.2.1.59). Catalysed by 3-hydroxyacyl-[acyl-carrier-protein] dehydratase: fabZ.
* UDP-N-acetylmuramoyl-L-alanine <=> UDP-N-acetylmuramoyl-L-alanyl-D-glutamate. ATP + UDP-N-acetylmuramoyl-L-alanine + D-Glutamate <=> ADP + Orthophosphate + UDP-N-acetylmuramoyl-L-alanyl-D-glutamate (R02783, EC 6.3.2.9). Catalysed by UDP-N-acetylmuramoylalanine--D-glutamate ligase: GXP70_10605.
* UDP-N-acetylmuramoyl-L-alanyl-gamma-D-glutamyl-L-lysine <=> UDPMurNAc(oyl-L-Ala-D-gamma-Glu-L-Lys-D-Ala-D-Ala). ATP + UDP-N-acetylmuramoyl-L-alanyl-gamma-D-glutamyl-L-lysine + D-Alanyl-D-alanine <=> ADP + Orthophosphate + UDPMurNAc(oyl-L-Ala-D-gamma-Glu-L-Lys-D-Ala-D-Ala) (R04573, EC 6.3.2.10). Catalysed by UDP-N-acetylmuramoyl-tripeptide--D-alanyl-D-alanine ligase: GXP70_01865, GXP70_10595.
* UDPMurNAc(oyl-L-Ala-D-gamma-Glu-L-Lys-D-Ala-D-Ala) <=> MurAc(oyl-L-Ala-D-gamma-Glu-L-Lys-D-Ala-D-Ala)-diphospho-undecaprenol. UDPMurNAc(oyl-L-Ala-D-gamma-Glu-L-Lys-D-Ala-D-Ala) + di-trans,poly-cis-Undecaprenyl phosphate <=> UMP + MurAc(oyl-L-Ala-D-gamma-Glu-L-Lys-D-Ala-D-Ala)-diphospho-undecaprenol (R05629, EC 2.7.8.13). Catalysed by phospho-N-acetylmuramoyl-pentapeptide-transferase: GXP70_10600, mraY.
* MurAc(oyl-L-Ala-D-gamma-Glu-L-Lys-D-Ala-D-Ala)-diphospho-undecaprenol <=> Undecaprenyl-diphospho-N-acetylmuramoyl-(N-acetylglucosamine)-L-alanyl-gamma-D-glutamyl-L-lysyl-D-alanyl-D-alanine. MurAc(oyl-L-Ala-D-gamma-Glu-L-Lys-D-Ala-D-Ala)-diphospho-undecaprenol + UDP-N-acetyl-alpha-D-glucosamine <=> Undecaprenyl-diphospho-N-acetylmuramoyl-(N-acetylglucosamine)-L-alanyl-gamma-D-glutamyl-L-lysyl-D-alanyl-D-alanine + UDP (R05662, EC 2.4.1.227). Catalysed by UDP-N-acetylglucosamine--N-acetylmuramyl-(pentapeptide) pyrophosphoryl-undecaprenol N-acetylglucosamine transferase: murG, GXP70_25305.
* XTP <=> Xanthosine 5'-phosphate. XTP + H2O <=> Xanthosine 5'-phosphate + Diphosphate (R02720, EC 3.6.1.66). Catalysed by XTP/dITP diphosphohydrolase: rdgB.
* 5-Hydroxyindoleacetaldehyde <=> Serotonin. Serotonin + H2O + Oxygen <=> 5-Hydroxyindoleacetaldehyde + Ammonia + Hydrogen peroxide (R02908, EC 1.4.3.4). Catalysed by monoamine oxidase: GXP70_13575, GXP70_27170.
* Pantetheine <=> Pantetheine 4'-phosphate. ATP + Pantetheine <=> ADP + Pantetheine 4'-phosphate (R02971, EC 2.7.1.33). Catalysed by type III pantothenate kinase: GXP70_01115; type II pantothenate kinase: coaW.
* UDP-N-acetylmuramoyl-L-alanine <=> UDP-N-acetylmuramate. ATP + UDP-N-acetylmuramate + L-Alanine <=> ADP + Orthophosphate + UDP-N-acetylmuramoyl-L-alanine (R03193, EC 6.3.2.8). Catalysed by UDP-N-acetylmuramate--alanine ligase: GXP70_20255, GXP70_22965.
* O-Acetyl-L-homoserine <=> L-Cystathionine. O-Acetyl-L-homoserine + L-Cysteine <=> L-Cystathionine + Acetate (R03217, EC 2.5.1.48). Catalysed by cystathionine gamma-synthase: GXP70_08965.
* 4-Trimethylammoniobutanal <=> 4-Trimethylammoniobutanoate. 4-Trimethylammoniobutanal + NAD+ + H2O <=> 4-Trimethylammoniobutanoate + NADH + H+ (R03283, EC 1.2.1.3). Catalysed by aldehyde dehydrogenase (NAD+): GXP70_14110, GXP70_22655.
* 2-Carboxy-2,5-dihydro-5-oxofuran-2-acetate <=> 2-Oxo-2,3-dihydrofuran-5-acetate. 2-Carboxy-2,5-dihydro-5-oxofuran-2-acetate <=> 2-Oxo-2,3-dihydrofuran-5-acetate + CO2 (R03470, EC 4.1.1.44). Catalysed by 4-carboxymuconolactone decarboxylase: GXP70_00020.
* 2',3'-Cyclic AMP <=> 3'-AMP. 2',3'-Cyclic AMP + H2O <=> 3'-AMP (R03537, EC 3.1.4.16). Catalysed by 2',3'-cyclic-nucleotide 2'-phosphodiesterase / 3'-nucleotidase / 5'-nucleotidase: GXP70_08820; 2',3'-cyclic-nucleotide 2'-phosphodiesterase: GXP70_12970.
* 3'-AMP <=> Adenosine. 3'-AMP + H2O <=> Adenosine + Orthophosphate (R01562, EC 3.1.3.6). Catalysed by 2',3'-cyclic-nucleotide 2'-phosphodiesterase / 3'-nucleotidase / 5'-nucleotidase: GXP70_08820.
* 2',3'-Cyclic UMP <=> 3'-UMP. 2',3'-Cyclic UMP + H2O <=> 3'-UMP (R03538, EC 3.1.4.16). Catalysed by 2',3'-cyclic-nucleotide 2'-phosphodiesterase / 3'-nucleotidase / 5'-nucleotidase: GXP70_08820; 2',3'-cyclic-nucleotide 2'-phosphodiesterase: GXP70_12970.
* 3'-UMP <=> Uridine. 3'-UMP + H2O <=> Uridine + Orthophosphate (R01877, EC 3.1.3.6). Catalysed by 2',3'-cyclic-nucleotide 2'-phosphodiesterase / 3'-nucleotidase / 5'-nucleotidase: GXP70_08820.
* Carbamate <=> Carbamoyl phosphate. ATP + Carbamate <=> ADP + Carbamoyl phosphate (R01395, EC 6.3.5.5). Catalysed by carbamoyl-phosphate synthase large subunit: carB; carbamoyl-phosphate synthase small subunit: carA.
* D-Allose 6-phosphate <=> D-Allulose 6-phosphate (R09030, EC 5.3.1.6). Catalysed by ribose 5-phosphate isomerase B: rpiB.
* L-Selenocysteine <=> L-Alanine + Hydrogen selenide. L-Selenocysteine + Reduced acceptor <=> Hydrogen selenide + L-Alanine + Acceptor (R03599, EC 4.4.1.16). Catalysed by cysteine desulfurase / selenocysteine lyase: GXP70_09185.
* Hydrogen selenide <=> Selenophosphoric acid. ATP + Hydrogen selenide + H2O <=> AMP + Selenophosphoric acid + Orthophosphate (R03595, EC 2.7.9.3). Catalysed by selenide, water dikinase: selD (GXP70_16460).
* Selenophosphoric acid <=> L-Selenocysteinyl-tRNA(Sec). L-Seryl-tRNA(Sec) + Selenophosphoric acid <=> L-Selenocysteinyl-tRNA(Sec) + Orthophosphate (R08219, EC 2.9.1.1). Catalysed by L-seryl-tRNA(Ser) seleniumtransferase: GXP70_05710.
* Glutaminyl-tRNA <=> L-Glutamine. ATP + L-Glutamine + tRNA(Gln) <=> AMP + Diphosphate + Glutaminyl-tRNA (R03652, EC 6.1.1.18). Catalysed by glutaminyl-tRNA synthetase: GXP70_16365, GXP70_28775.
* Aminoacetone <=> Methylglyoxal. Aminoacetone + H2O + Oxygen <=> Methylglyoxal + Ammonia + Hydrogen peroxide (R02529, EC 1.4.3.4). Catalysed by monoamine oxidase: GXP70_13575, GXP70_27170.
* Phylloquinone <=> Phylloquinol. Phylloquinone + NADH + H+ <=> Phylloquinol + NAD+ (R03816, EC 1.6.5.2). Catalysed by NAD(P)H dehydrogenase (quinone): GXP70_01780, wrbA; NAD(P)H dehydrogenase (quinone): GXP70_26750.
* Glutaminyl-tRNA <=> L-Glutamyl-tRNA(Gln). Glutaminyl-tRNA + L-Glutamate + Orthophosphate + ADP <=> L-Glutamyl-tRNA(Gln) + L-Glutamine + ATP + H2O (R03905, EC 6.3.5.7). Catalysed by aspartyl-tRNA(Asn)/glutamyl-tRNA(Gln) amidotransferase subunit A: gatA (GXP70_24975); aspartyl-tRNA(Asn)/glutamyl-tRNA(Gln) amidotransferase subunit B: gatB (GXP70_24970); aspartyl-tRNA(Asn)/glutamyl-tRNA(Gln) amidotransferase subunit C: gatC (GXP70_24980).
* L-Glutamyl-tRNA(Gln) <=> L-Glutamate. ATP + L-Glutamate + tRNA(Gln) <=> AMP + Diphosphate + L-Glutamyl-tRNA(Gln) (R03651, EC 6.1.1.24). Catalysed by nondiscriminating glutamyl-tRNA synthetase: GXP70_27795.
* 2',3'-Cyclic CMP <=> 3'-CMP. 2',3'-Cyclic CMP + H2O <=> 3'-CMP (R03929, EC 3.1.4.16). Catalysed by 2',3'-cyclic-nucleotide 2'-phosphodiesterase / 3'-nucleotidase / 5'-nucleotidase: GXP70_08820; 2',3'-cyclic-nucleotide 2'-phosphodiesterase: GXP70_12970.
* 3'-CMP <=> Cytidine. 3'-CMP + H2O <=> Cytidine + Orthophosphate (R02370, EC 3.1.3.6). Catalysed by 2',3'-cyclic-nucleotide 2'-phosphodiesterase / 3'-nucleotidase / 5'-nucleotidase: GXP70_08820.
* 2-Aminoethylphosphonate <=> Phosphonoacetaldehyde. 2-Aminoethylphosphonate + Pyruvate <=> Phosphonoacetaldehyde + L-Alanine (R04152, EC 2.6.1.37). Catalysed by 2-aminoethylphosphonate-pyruvate transaminase: phnW (GXP70_00195).
* alpha-D-Galactosyl-(1->4)-beta-D-galactosyl-(1->4)-beta-D-glucosyl-(1<->1)-ceramide <=> Lactosylceramide. alpha-D-Galactosyl-(1->4)-beta-D-galactosyl-(1->4)-beta-D-glucosyl-(1<->1)-ceramide + H2O <=> D-Galactose + Lactosylceramide (R03618, EC 3.2.1.22). Catalysed by alpha-galactosidase: melA, GXP70_20490; alpha-galactosidase: GXP70_01350, GXP70_02765, GXP70_20545, GXP70_23005, GXP70_23980.
* 2-Methylbut-2-enoyl-CoA <=> (S)-2-Methylbutanoyl-CoA. (S)-2-Methylbutanoyl-CoA + Acceptor <=> 2-Methylbut-2-enoyl-CoA + Reduced acceptor (R03172, EC 1.3.8.1). Catalysed by butyryl-CoA dehydrogenase: GXP70_05740.
* 5-Hydroxyindoleacetaldehyde <=> 5-Hydroxyindoleacetate. 5-Hydroxyindoleacetaldehyde + NAD+ + H2O <=> 5-Hydroxyindoleacetate + H+ + NADH (R04903, EC 1.2.1.3). Catalysed by aldehyde dehydrogenase (NAD+): GXP70_14110, GXP70_22655.
* 5-Hydroxykynurenamine <=> 4,6-Dihydroxyquinoline. 5-Hydroxykynurenamine + H2O + Oxygen <=> 4,6-Dihydroxyquinoline + Ammonia + Hydrogen peroxide + H2O (R04908, EC 1.4.3.4). Catalysed by monoamine oxidase: GXP70_13575, GXP70_27170.
* L-Selenocysteine <=> L-Selenocystathionine. O-Phosphorylhomoserine + L-Selenocysteine <=> L-Selenocystathionine + Orthophosphate (R04944, EC 2.5.1.48). Catalysed by cystathionine gamma-synthase: GXP70_08965.
* L-Selenocystathionine <=> Selenohomocysteine. L-Selenocystathionine + H2O <=> Selenohomocysteine + Ammonia + Pyruvate (R04941, EC 4.4.1.13). Catalysed by cysteine-S-conjugate beta-lyase: GXP70_08970.
* Selenohomocysteine <=> L-Selenomethionine. Selenohomocysteine + 5-Methyltetrahydropteroyltri-L-glutamate <=> L-Selenomethionine + Tetrahydropteroyltri-L-glutamate (R09365, EC 2.1.1.13, 2.1.1.14). Catalysed by 5-methyltetrahydrofolate--homocysteine methyltransferase: metH; 5-methyltetrahydropteroyltriglutamate--homocysteine methyltransferase: metE; methionine synthase / methylenetetrahydrofolate reductase (NADH): GXP70_18855.
* L-Selenomethionine <=> Selenomethionyl-tRNA(Met). ATP + L-Selenomethionine + tRNA(Met) <=> AMP + Diphosphate + Selenomethionyl-tRNA(Met) (R04773, EC 6.1.1.10). Catalysed by methionyl-tRNA synthetase: metG (GXP70_11055), GXP70_13100.
* L-Selenocysteine <=> L-Selenocystathionine. O-Succinyl-L-homoserine + L-Selenocysteine <=> L-Selenocystathionine + Succinate (R04946, EC 2.5.1.48). Catalysed by cystathionine gamma-synthase: GXP70_08965.
* 2',3'-Cyclic GMP <=> Guanosine 3'-phosphate. 2',3'-Cyclic GMP + H2O <=> Guanosine 3'-phosphate (R05135, EC 3.1.4.16). Catalysed by 2',3'-cyclic-nucleotide 2'-phosphodiesterase / 3'-nucleotidase / 5'-nucleotidase: GXP70_08820; 2',3'-cyclic-nucleotide 2'-phosphodiesterase: GXP70_12970.
* Guanosine 3'-phosphate <=> Guanosine. Guanosine 3'-phosphate + H2O <=> Guanosine + Orthophosphate (R02148, EC 3.1.3.6). Catalysed by 2',3'-cyclic-nucleotide 2'-phosphodiesterase / 3'-nucleotidase / 5'-nucleotidase: GXP70_08820.
* trans-3-Chloroacrylic acid <=> trans-3-Chloroallyl aldehyde. trans-3-Chloroallyl aldehyde + H2O <=> trans-3-Chloroacrylic acid + 2 H+ (R05237, EC 1.2.1.3). Catalysed by aldehyde dehydrogenase (NAD+): GXP70_14110, GXP70_22655.
* trans-3-Chloroallyl aldehyde <=> trans-3-Chloro-2-propene-1-ol. trans-3-Chloro-2-propene-1-ol + NAD+ <=> trans-3-Chloroallyl aldehyde + NADH + H+ (R05233, EC 1.1.1.1). Catalysed by alcohol dehydrogenase: GXP70_14115.
* cis-3-Chloroacrylic acid <=> cis-3-Chloroallyl aldehyde. cis-3-Chloroallyl aldehyde + H2O <=> cis-3-Chloroacrylic acid + 2 H+ (R05238, EC 1.2.1.3). Catalysed by aldehyde dehydrogenase (NAD+): GXP70_14110, GXP70_22655.
* cis-3-Chloroallyl aldehyde <=> cis-3-Chloro-2-propene-1-ol. cis-3-Chloro-2-propene-1-ol + NAD+ <=> cis-3-Chloroallyl aldehyde + NADH + H+ (R05234, EC 1.1.1.1). Catalysed by alcohol dehydrogenase: GXP70_14115.
* Chloroacetic acid <=> Chloroacetaldehyde. Chloroacetaldehyde + NAD+ + H2O <=> Chloroacetic acid + NADH + H+ (R05286, EC 1.2.1.3). Catalysed by aldehyde dehydrogenase (NAD+): GXP70_14110, GXP70_22655.
* 4-Chlorocatechol <=> 5-Chloro-2-hydroxymuconic semialdehyde. 4-Chlorocatechol + Oxygen <=> 5-Chloro-2-hydroxymuconic semialdehyde (R05406, EC 1.13.11.2). Catalysed by catechol 2,3-dioxygenase: GXP70_26210.
* D-Arabitol <=> D-Xylulose. D-Arabitol + NADP+ <=> D-Xylulose + NADPH + H+ (R07143, EC 1.1.1.287). Catalysed by D-arabinitol dehydrogenase (NADP+): GXP70_22330.
* D-Arabitol <=> D-Ribulose. D-Arabitol + NADP+ <=> D-Ribulose + NADPH + H+ (R07144, EC 1.1.1.287). Catalysed by D-arabinitol dehydrogenase (NADP+): GXP70_22330.
* (R)-Lipoate <=> Lipoyl-AMP. ATP + (R)-Lipoate <=> Diphosphate + Lipoyl-AMP (R07770, EC 6.3.1.20). Catalysed by lipoate---protein ligase: GXP70_06775.
* 1D-chiro-Inositol <=> 1-Keto-D-chiro-inositol. 1D-chiro-Inositol + NAD+ <=> 1-Keto-D-chiro-inositol + NADH + H+ (R09951, EC 1.1.1.369). Catalysed by myo-inositol 2-dehydrogenase / D-chiro-inositol 1-dehydrogenase: GXP70_14805, GXP70_16660, GXP70_22235, iolG.
* 1-Keto-D-chiro-inositol <=> 2,4,6/3,5-Pentahydroxycyclohexanone (R09952, EC 5.3.99.11). Catalysed by 2-keto-myo-inositol isomerase: GXP70_25420.
* scyllo-Inositol <=> 2,4,6/3,5-Pentahydroxycyclohexanone. scyllo-Inositol + NADP+ <=> 2,4,6/3,5-Pentahydroxycyclohexanone + NADPH + H+ (R09954, EC 1.1.1.-). Catalysed by scyllo-inositol 2-dehydrogenase (NADP+): GXP70_09690.
* Linamarin <=> Acetone cyanohydrin. Linamarin + H2O <=> Acetone cyanohydrin + beta-D-Glucose (R10040, EC 3.2.1.21). Catalysed by beta-glucosidase: GXP70_22290, GXP70_28735.
* (S)-2-Aminobutanoate <=> 2-Oxobutanoate. (S)-2-Aminobutanoate + 2-Oxoglutarate <=> 2-Oxobutanoate + L-Glutamate (R10991, EC 2.6.1.42). Catalysed by branched-chain amino acid aminotransferase: GXP70_13560.
* (R)-Lipoate <=> Enzyme N6-(lipoyl)lysine. ATP + (R)-Lipoate + [Lipoyl-carrier protein]-L-lysine <=> Protein N6-(lipoyl)lysine + AMP + Diphosphate (R11143, EC 6.3.1.20). Catalysed by lipoate---protein ligase: GXP70_06775.
* Oxamate <=> Oxalate. Oxamate + H2O <=> Oxalate + Ammonia (R11617, EC 3.5.1.126). Catalysed by oxamate amidohydrolase: ggt (GXP70_15645).
* Acyl-[acyl-carrier protein] <=> Acyl phosphate. Acyl-[acyl-carrier protein] + Orthophosphate <=> Acyl phosphate + Acyl-carrier protein (R12240, EC 2.3.1.274). Catalysed by phosphate acyltransferase: plsX (GXP70_12135).
* (R)-Lipoate <=> Lipoylprotein. ATP + (R)-Lipoate + Glycine cleavage system H <=> Lipoylprotein + AMP + Diphosphate (R12433, EC 6.3.1.20). Catalysed by lipoate---protein ligase: GXP70_06775.
* Dihydrolipoate <=> Dihydrolipoyl-AMP. ATP + Dihydrolipoate <=> Dihydrolipoyl-AMP + Diphosphate (R12434). Catalysed by lipoate---protein ligase: GXP70_06775.
* Daidzin <=> Daidzein. Daidzin + H2O <=> Daidzein + beta-D-Glucose (R13051, EC 3.2.1.21). Catalysed by beta-glucosidase: GXP70_22290, GXP70_28735.
* Acyl-[acyl-carrier protein] + Malonyl-[acyl-carrier protein] <=> 3-Oxoacyl-[acyl-carrier protein] + CO2 + Acyl-carrier protein (R02768, EC 2.3.1.179). Catalysed by 3-oxoacyl-[acyl-carrier-protein] synthase II: fabF, GXP70_19530.

[Other genes on the map]
* atpF (GXP70_28475): F0F1 ATP synthase subunit B [K02109]
* atpE (GXP70_28480): F0F1 ATP synthase subunit C [K02110]
* GXP70_28465: F0F1 ATP synthase subunit alpha [K02111; EC 7.1.2.2, 7.2.2.1]
* atpD (GXP70_28455): F0F1 ATP synthase subunit beta [K02112; EC 7.1.2.2, 7.2.2.1]
* GXP70_28470: F0F1 ATP synthase subunit delta [K02113]
* GXP70_28450: F0F1 ATP synthase subunit epsilon [K02114]
* atpG (GXP70_28460): ATP synthase F1 subunit gamma [K02115]
* ctaD (GXP70_06135): cytochrome c oxidase subunit I [K02274; EC 7.1.1.9]
* coxB (GXP70_06130): cytochrome c oxidase subunit II [K02275; EC 7.1.1.9]
* GXP70_10085: cytochrome C oxidase subunit II [K02275; EC 7.1.1.9]
* GXP70_20530: cytochrome C oxidase subunit II [K02275; EC 7.1.1.9]
* GXP70_23585: cytochrome C oxidase subunit II [K02275; EC 7.1.1.9]
* GXP70_06140: cytochrome (ubi)quinol oxidase subunit III [K02276; EC 7.1.1.9]
* GXP70_06145: cytochrome C oxidase subunit IV [K02277; EC 7.1.1.9]
* cyoC (GXP70_13530): cytochrome o ubiquinol oxidase subunit III [K02299]
* cyoC (GXP70_14210): cytochrome o ubiquinol oxidase subunit III [K02299]
* cyoD (GXP70_13535): cytochrome o ubiquinol oxidase subunit IV [K02300]
* cyoD (GXP70_14215): cytochrome o ubiquinol oxidase subunit IV [K02300]
* GXP70_20570: fucose isomerase [K02431; EC 5.1.3.29]
* GXP70_05105: glucosamine-6-phosphate deaminase [K02564; EC 3.5.99.6]
* nagB (GXP70_09425): glucosamine-6-phosphate deaminase [K02564; EC 3.5.99.6]
* GXP70_28750: glucosamine-6-phosphate deaminase [K02564; EC 3.5.99.6]
* GXP70_19045: carboxypeptidase [K03693]
* GXP70_02740: NAD(P)/FAD-dependent oxidoreductase [K03885; EC 1.6.5.9]
* GXP70_08780: NAD(P)/FAD-dependent oxidoreductase [K03885; EC 1.6.5.9]
* GXP70_11825: ubiquinol-cytochrome c reductase iron-sulfur subunit [K03886; EC 7.1.1.8]
* GXP70_13355: Rieske 2Fe-2S domain-containing protein [K03886; EC 7.1.1.8]
* GXP70_11830: cytochrome b6 [K03887; EC 7.1.1.8]
* GXP70_11835: c-type cytochrome [K03888; EC 7.1.1.8]
* GXP70_06715: penicillin-binding protein 2 [K05515; EC 3.4.16.4]
* GXP70_01220: D-alanyl-D-alanine carboxypeptidase [K07258; EC 3.4.16.4]
* GXP70_11400: D-alanyl-D-alanine carboxypeptidase [K07258; EC 3.4.16.4]
* GXP70_11485: D-alanyl-D-alanine carboxypeptidase [K07258; EC 3.4.16.4]
* GXP70_17385: D-alanyl-D-alanine carboxypeptidase [K07258; EC 3.4.16.4]
* GXP70_05965: M15 family metallopeptidase [K07260; EC 3.4.17.14]
* GXP70_29315: M15 family metallopeptidase [K07260; EC 3.4.17.14]
* GXP70_10585: stage V sporulation protein D [K08384]
* GXP70_10580: PASTA domain-containing protein [K08724]
* GXP70_12020: PBP1A family penicillin-binding protein [K12555; EC 2.4.99.28, 3.4.16.4]
* GXP70_18360: PBP1A family penicillin-binding protein [K12555; EC 2.4.99.28, 3.4.16.4]
* GXP70_25550: PBP1A family penicillin-binding protein [K12555; EC 2.4.99.28, 3.4.16.4]
* GXP70_01965: PBP1A family penicillin-binding protein [K21464; EC 2.4.99.28, 3.4.16.4]

This pathway is Metabolic pathways - Paenibacillus lycopersici.
KEGG pathway plyc01100

[Modules complete in this genome]
* Lysine biosynthesis, DAP dehydrogenase pathway, aspartate => lysine (M00526)
* Lysine biosynthesis, DAP aminotransferase pathway, aspartate => lysine (M00527)
* Valine/isoleucine biosynthesis, pyruvate => valine / 2-oxobutanoate => isoleucine (M00019)
* Serine biosynthesis, glycerate-3P => serine (M00020)
* Cysteine biosynthesis, serine => cysteine (M00021)
* Shikimate pathway, phosphoenolpyruvate + erythrose-4P => chorismate (M00022)
* Riboflavin biosynthesis, plants and bacteria, GTP => riboflavin/FMN/FAD (M00125)
* Tetrahydrofolate biosynthesis, GTP => THF (M00126)
* C10-C20 isoprenoid biosynthesis, bacteria (M00364)
* Histidine biosynthesis, PRPP => histidine (M00026)
* Ornithine biosynthesis, glutamate => ornithine (M00028)
* De novo purine biosynthesis, PRPP + glutamine => IMP (M00048)
* Adenine ribonucleotide biosynthesis, IMP => ADP,ATP (M00049)
* Guanine ribonucleotide biosynthesis, IMP => GDP,GTP (M00050)
* Pyrimidine ribonucleotide biosynthesis, UMP => UDP/UTP,CDP/CTP (M00052)
* Ectoine biosynthesis, aspartate => ectoine (M00033)
* Deoxyribonucleotide biosynthesis, ADP/GDP/CDP/UDP => dATP/dGTP/dCTP/dUTP (M00053)
* Methionine salvage pathway (M00034)
* beta-Oxidation, acyl-CoA synthesis (M00086)
* Polyamine biosynthesis, arginine => agmatine => putrescine => spermidine (M00133)
* GABA biosynthesis, eukaryotes, putrescine => GABA (M00135)
* Formaldehyde assimilation, ribulose monophosphate pathway (M00345)
* Citrate cycle, first carbon oxidation, oxaloacetate => 2-oxoglutarate (M00010)
* Citrate cycle, second carbon oxidation, 2-oxoglutarate => oxaloacetate (M00011)
* Glycolysis, core module involving three-carbon compounds (M00002)
* Pentose phosphate pathway (Pentose phosphate cycle) (M00004)
* PRPP biosynthesis, ribose-5P => PRPP (M00005)
* Pentose phosphate pathway, oxidative phase, glucose-6P => ribulose-5P (M00006)
* Glycolysis (Embden-Meyerhof pathway), glucose => pyruvate (M00001)
* NAD biosynthesis, aspartate => quinolinate => NAD (M00115)
* Pantothenate biosynthesis, valine/L-aspartate => pantothenate (M00119)
* Pentose phosphate pathway, non-oxidative phase, fructose-6P => ribose-5P (M00007)
* Citrate cycle (TCA cycle, Krebs cycle) (M00009)
* Proline biosynthesis, glutamate => proline (M00015)
* Methionine biosynthesis, aspartate => homoserine => methionine (M00017)
* Threonine biosynthesis, aspartate => homoserine => threonine (M00018)
* Coenzyme A biosynthesis, pantothenate => CoA (M00120)
* C5 isoprenoid biosynthesis, non-mevalonate pathway (M00096)
* Assimilatory sulfate reduction, sulfate => H2S (M00176)
* Cytochrome bc1 complex respiratory unit (M00151)
* Cytochrome c oxidase, prokaryotes (M00155)
* UDP-Glc biosynthesis, Glc => UDP-Glc (M00549)
* Galactose degradation, Leloir pathway, galactose => alpha-D-glucose-1P (M00632)
* Assimilatory nitrate reduction, nitrate => ammonia (M00531)
* UDP-Gal biosynthesis, Gal => UDP-Gal (M00554)
* Isoleucine biosynthesis, threonine => 2-oxobutanoate => isoleucine (M00570)
* Galacturonate degradation, bacteria, galacturonate => pyruvate + glyceraldehyde-3P (M00631)
* Phosphate acetyltransferase-acetate kinase pathway, acetyl-CoA => acetate (M00579)
* Pentose phosphate pathway, archaea, fructose-6P => ribose-5P (M00580)
* Leucine biosynthesis, 2-oxoisovalerate => 2-oxoisocaproate (M00432)
* Fatty acid biosynthesis, initiation (M00082)
* Fatty acid biosynthesis, elongation (M00083)
* CAM (Crassulacean acid metabolism), dark (M00168)
* Pyruvate oxidation, pyruvate => acetyl-CoA (M00307)
* Phosphatidylethanolamine (PE) biosynthesis, PA => PS => PE (M00093)
* Arginine biosynthesis, ornithine => arginine (M00844)
* dTDP-L-Rha biosynthesis, Glc-1P => dTDP-L-Rha (M00793)
* Glycogen biosynthesis, glucose-1P => glycogen/starch (M00854)
* Lipoic acid biosynthesis, plants and bacteria, octanoyl-ACP => dihydrolipoyl-E2/H (M00881)
* Molybdenum cofactor biosynthesis, GTP => molybdenum cofactor (M00880)
* Pyrimidine deoxyribonucleotide biosynthesis, UDP => dTTP (M00938)
* Proline degradation, proline => glutamate (M00970)
* Proline metabolism (M00972)
* Heme biosynthesis, bacteria, glutamyl-tRNA => coproporphyrin III => heme (M00926)
* UDP-GlcNAc biosynthesis, prokaryotes, Fru-6P => UDP-GlcNAc (M00909)
* Adenine ribonucleotide degradation, AMP => Urate (M00958)
* Pyridoxal phosphate biosynthesis, R5P + glyceraldehyde-3P + glutamine => pyridoxal-P (M00916)
* Thiamine salvage pathway, HMP/HET => TMP (M00899)
* UDP-MurNAc biosynthesis, Fru-6P => UDP-MurNAc (M00995)
* PreQ1 biosynthesis, GTP => 7-Aminomethyl-7-deazaguanine (M00988)
* UDP-GlcA/GalA biosynthesis, UDP-Glc => UDP-GlcA => UDP-GalA (M00999)
* UDP-ManNAcA biosynthesis, UDP-GlcNAc => UDP-ManNAcA (M01014)
* CMP-Leg5Ac7Ac biosynthesis, UDP-BacNAc4NAc => CMP-Leg5Ac7Ac (M01011)
* Methylcitrate cycle (M00982)

[Related pathways]
* Glycolysis / Gluconeogenesis; Citrate cycle (TCA cycle); Pentose phosphate pathway; Pentose and glucuronate interconversions; Fructose and mannose metabolism; Galactose metabolism; Ascorbate and aldarate metabolism; Fatty acid biosynthesis; Fatty acid degradation; Ubiquinone and other terpenoid-quinone biosynthesis; Oxidative phosphorylation; Arginine biosynthesis; Purine metabolism; Pyrimidine metabolism; Alanine, aspartate and glutamate metabolism; Glycine, serine and threonine metabolism; Monobactam biosynthesis; Cysteine and methionine metabolism; Valine, leucine and isoleucine degradation; Valine, leucine and isoleucine biosynthesis; Lysine biosynthesis; Lysine degradation; Arginine and proline metabolism; Carbapenem biosynthesis; Histidine metabolism; Tyrosine metabolism; Phenylalanine metabolism; Chlorocyclohexane and chlorobenzene degradation; Benzoate degradation; Tryptophan metabolism; Phenylalanine, tyrosine and tryptophan biosynthesis; Novobiocin biosynthesis; beta-Alanine metabolism; Taurine and hypotaurine metabolism; Phosphonate and phosphinate metabolism; Selenocompound metabolism; Cyanoamino acid metabolism; D-Amino acid metabolism; Glutathione metabolism; Starch and sucrose metabolism; Other glycan degradation; Amino sugar and nucleotide sugar metabolism; Streptomycin biosynthesis; Polyketide sugar unit biosynthesis; Acarbose and validamycin biosynthesis; Lipopolysaccharide biosynthesis; O-Antigen nucleotide sugar biosynthesis; O-Antigen repeat unit biosynthesis; Exopolysaccharide biosynthesis; Peptidoglycan biosynthesis; Teichoic acid biosynthesis; Glycerolipid metabolism; Inositol phosphate metabolism; Glycerophospholipid metabolism; Ether lipid metabolism; alpha-Linolenic acid metabolism; Sphingolipid metabolism; Pyruvate metabolism; Xylene degradation; Chloroalkane and chloroalkene degradation; Naphthalene degradation; Aminobenzoate degradation; Glyoxylate and dicarboxylate metabolism; Propanoate metabolism; Styrene degradation; Butanoate metabolism; C5-Branched dibasic acid metabolism; One carbon pool by folate; Methane metabolism; Carbon fixation by Calvin cycle; Other carbon fixation pathways; Thiamine metabolism; Riboflavin metabolism; Vitamin B6 metabolism; Nicotinate and nicotinamide metabolism; Pantothenate and CoA biosynthesis; Biotin metabolism; Lipoic acid metabolism; Folate biosynthesis; Porphyrin metabolism; Terpenoid backbone biosynthesis; Limonene degradation; Pinene, camphor and geraniol degradation; Nitrogen metabolism; Sulfur metabolism; Degradation of flavonoids; Biosynthesis of various plant secondary metabolites
